Escherichia coli W3110 SEED model (ModelSEED/ProjectNotebooks): Branched-Chain Amino Acid Biosynthesis
Organism: Escherichia coli str. K-12 substr. W3110
14 reactions and 12 genes.

1. L-threonine ammonia-lyase (rxn00737), EC 4.3.1.19
   L-Threonine → NH3 + 2-Oxobutyrate  (cytosol)
   Genes: (peg.3001) or (peg.3360)

2. (S)-2-Aceto-2-hydroxybutanoate pyruvate-lyase (carboxylating) (rxn03194), EC 2.2.1.6
   2-Oxobutyrate + 2-Hydroxyethyl-ThPP ⇌ TPP + 2-Aceto-2-hydroxybutanoate  (cytosol)
   Genes: (peg.3363) or (peg.3457 and peg.3458)

3. pyruvate:thiamin diphosphate acetaldehydetransferase (rxn00011), EC 1.2.4.1
   Pyruvate + TPP + H+ → CO2 + 2-Hydroxyethyl-ThPP  (cytosol)
   Genes: (peg.111) or (peg.3363) or (peg.3457 and peg.3458)

4. 2-Acetolactate pyruvate-lyase (carboxylating) (rxn02185), EC 2.2.1.6
   TPP + ALCTT ⇌ Pyruvate + 2-Hydroxyethyl-ThPP  (cytosol)
   Genes: (peg.3363) or (peg.3457 and peg.3458)

5. (S)-2-Aceto-2-hydroxybutanoate:NADP+ oxidoreductase (isomerizing) (rxn03436), EC 1.1.1.86
   2-Aceto-2-hydroxybutanoate ⇌ (R)-3-Hydroxy-3-methyl-2-oxopentanoate  (cytosol)
   Genes: peg.3358

6. (R)-2,3-Dihydroxy-3-methylpentanoate:NADP+ oxidoreductase (rxn03435), EC 1.1.1.86
   NADP + 2,3-Dihydroxy-3-methylvalerate ⇌ NADPH + H+ + (R)-3-Hydroxy-3-methyl-2-oxopentanoate  (cytosol)
   Genes: peg.3358

7. (R)-2,3-Dihydroxy-3-methylbutanoate:NADP+ oxidoreductase (rxn03068), EC 1.1.1.86
   NADP + 2,3-Dihydroxy-isovalerate ⇌ NADPH + H+ + 2-Oxo-3-hydroxyisovalerate  (cytosol)
   Genes: peg.3358

8. 2-Acetolactate methylmutase (rxn02187), EC 5.4.99.3
   ALCTT ⇌ 2-Oxo-3-hydroxyisovalerate  (cytosol)
   Genes: peg.3358

9. 2,3-Dihydroxy-3-methylbutanoate hydro-lyase (rxn00898), EC 4.2.1.9
   2,3-Dihydroxy-isovalerate → H2O + 3-Methyl-2-oxobutanoate  (cytosol)
   Genes: peg.3361

10. 3-Carboxy-3-hydroxy-4-methylpentanoate 3-methyl-2-oxobutanoate-lyase (rxn00902), EC 2.3.3.13
   H2O + Acetyl-CoA + 3-Methyl-2-oxobutanoate → CoA + H+ + 2-Isopropylmalate  (cytosol)
   Genes: peg.74

11. 2-Isopropylmalate hydro-lyase (rxn02789), EC 4.2.1.33
   2-Isopropylmalate ⇌ H2O + 2-Isopropylmaleate  (cytosol)
   Genes: peg.71 and peg.72

12. 3-Isopropylmalate hydro-lyase (rxn02811), EC 4.2.1.33
   3-Isopropylmalate ⇌ H2O + 2-Isopropylmaleate  (cytosol)
   Genes: peg.71 and peg.72

13. (R)-2,3-Dihydroxy-3-methylpentanoate hydro-lyase (rxn03437), EC 4.2.1.9
   2,3-Dihydroxy-3-methylvalerate → H2O + 3MOP  (cytosol)
   Genes: peg.3361

14. 3-Isopropylmalate:NAD+ oxidoreductase (rxn03062), EC 1.1.1.85
   NAD + 3-Isopropylmalate ⇌ NADH + H+ + 2-isopropyl-3-oxosuccinate  (cytosol)
   Genes: peg.73

Genes: peg.111, peg.3363, peg.3457, peg.3458, peg.71, peg.72, peg.74, peg.3358, peg.3001, peg.3360, peg.3361, peg.73